One subsystem of Clostridium hathewayi DSM 13479 (cgj-tang/MAMBO_MCMC_run), a genome-scale metabolic model of Hungatella hathewayi DSM 13479: 3 reactions and 5 genes.
The model file names no subsystems; reactions are grouped by the subsystem or pathway that their identifiers have in BiGG, VMH, KEGG or MetaCyc, so a group may be only a fragment of its pathway.

reaction | equation | compartment | EC | gene rule | PMID
dCMP deaminase | dCMP + H2O + H+ <=> dUMP + Ammonium | cytosol | 3.5.4.12 | g.26553.CDS.309 | -
dCTP deaminase | CTP + H2O + H+ => Ammonium + UTP | cytosol | 3.5.4.13 | g.26553.CDS.5355 | -
Uridine kinase (ITP:Uridine) | ITP(3-) + Uridine => H+ + IDP(3-) + UMP | cytosol | 3.2.1.18 | g.26553.CDS.4144 or g.26553.CDS.5572 or g.26553.CDS.4308 | -

Subsystem: Pyrimidine metabolism